One subsystem of AGORA2 Escherichia coli DEC10C, a genome-scale metabolic model of Escherichia coli DEC10C, version 2.01: 8 reactions and 8 genes.

1. 1-Phosphatidyl-1D-Myo-Inositol-3, 4-Bisphosphate 4-Phosphohydrolase, EC 3.1.3.66
   H2O + 1-phosphatidyl-1D-myo-inositol 3,4-bisphosphate(5-) -> 1-phosphatidyl-1D-myo-inositol 3-phosphate(3-) + phosphate  (cytosol)
   Genes: BD55_RS28750
   Rhea 17196; KEGG R07299

2. Inositol-1, 4, 5-Trisphosphate 3-Kinase
   ATP + 1D-myo-inositol 1,4,5-trisphosphate(6-) -> ADP + H+ + 1D-myo-inositol 1,3,4,5-tetrakisphosphate(8-)  (cytosol)
   Genes: BD55_RS06875 or WP_000570540.1
   MetaNetX MNXR101564

3. Myo-Inositol 1-Phosphatase, EC 3.1.3.25
   H2O + 1D-myo-inositol 1-phosphate(2-) -> myo-inositol + phosphate  (cytosol)
   Genes: BD55_RS19275
   Rhea 27673; KEGG R01185; MetaNetX MNXR101570

4. Inositol-3, 4-Bisphosphate 4-Phosphatase, EC 3.1.3.66
   H2O + 1D-myo-Inositol 3,4-bisphosphate -> 1D-myo-inositol 3-phosphate(2-) + phosphate  (cytosol)
   Genes: BD55_RS28750
   MetaNetX MNXR100776

5. Myo-Inositol 3-Phosphatase, EC 3.1.3.25
   H2O + 1D-myo-inositol 3-phosphate(2-) -> myo-inositol + phosphate  (cytosol)
   Genes: BD55_RS19275
   Rhea 30742; KEGG R01187; MetaNetX MNXR101574

6. Myo-Inositol 4-Phosphatase, EC 3.1.3.25
   H2O + 1D-myo-inositol 4-phosphate(2-) -> myo-inositol + phosphate  (cytosol)
   Genes: BD55_RS19275
   Rhea 30738; KEGG R01186; MetaNetX MNXR101579

7. myo-Inositol-hexakisphosphate 6-phosphohydrolase
   H2O + myo-inositol hexakisphosphate(12-) <-> myo-inositol 1,3,4,5,6-pentakisphosphate(10-) + phosphate  (cytosol)
   Genes: BD55_RS00890 or WP_001132956.1

8. ATP:1-phosphatidyl-1D-myo-inositol-4-phosphate 5-phosphotransferase
   ATP + 1-phosphatidyl-1D-myo-inositol 4-phosphate(3-) <-> ADP + H+ + phosphatidylinositol 4,5-bisphosphate  (cytosol)
   Genes: WP_000818618.1 or WP_000193393.1

Subsystem: Inositol phosphate metabolism